Path2Models BMID000000141632: Nitrotoluene degradation
Organism: Vibrio fischeri (strain ATCC 700601 / ES114)
3 reactions and 4 genes.
The model assigns no subsystems; reactions are grouped by the KEGG pathway of their KEGG reaction, so a group may be only a fragment of its pathway. Arrows are two-way because the pipeline did not curate directions.

1. R08042 (MNXR17785_i), EC 1.-.-.-
   H2O + 2-hydroxylamino-4,6-dinitrotoluene + 2 NAD(+) <=> 2 H(+) + 2 NADH(2-) + 2,4,6-trinitrotoluene  (intracellular)
   Genes: VF_RS14085 [VF_A0118] or VF_RS16915 [VF_A0691] or nfsA [VF_A0965] or VF_RS18705 [VF_A1049]

2. R08017 (MNXR17762_i), EC 1.-.-.-
   2 H(+) + 2 NADH(2-) + 2,4,6-trinitrotoluene <=> 4-hydroxylamino-2,6-dinitrotoluene + H2O + 2 NAD(+)  (intracellular)
   Genes: VF_RS14085 [VF_A0118] or VF_RS16915 [VF_A0691] or nfsA [VF_A0965] or VF_RS18705 [VF_A1049]

3. R08014 (MNXR8970_i), EC 1.-.-.-, 1.7.1.-
   2 H(+) + 2,4,6-trinitrotoluene + 2 NADPH <=> 4-hydroxylamino-2,6-dinitrotoluene + H2O + 2 NADP(+)  (intracellular)
   Genes: VF_RS14085 [VF_A0118] or VF_RS16915 [VF_A0691] or nfsA [VF_A0965] or VF_RS18705 [VF_A1049]

Genes: VF_RS14085, VF_RS16915, nfsA, VF_RS18705